KBase model GCF_000007465.2: Histidine metabolism
Organism: Streptococcus mutans UA159
10 reactions and 11 genes.
The model file names no subsystems; reactions are grouped by the subsystem or pathway that their identifiers have in BiGG, VMH, KEGG or MetaCyc, so a group may be only a fragment of its pathway.

reaction | equation | compartment | EC | gene rule | PMID
rxn02320_c0: 5-Amino-2-oxopentanoate:2-oxoglutarate aminotransferase | 2-Oxoglutarate + L-histidinol-phosphate <-> L-Glutamate + imidazole acetol-phosphate | cytosol | 2.6.1.9 | SMU_1273 | -
rxn00789_c0: 1-(5-phospho-D-ribosyl)-ATP:diphosphate phospho-alpha-D-ribosyl-transferase | ATP + PRPP -> PPi + H+ + Phosphoribosyl-ATP | cytosol | 2.4.2.17 | SMU_1271 or SMU_1272 | -
rxn02834_c0: Phosphoribosyl-ATP pyrophosphohydrolase | H2O + Phosphoribosyl-ATP -> PPi + 2 H+ + Phosphoribosyl-AMP | cytosol | 3.6.1.31 | SMU_1263 and SMU_1261c | -
rxn02835_c0: 1-(5-phospho-D-ribosyl)-AMP 1,6-hydrolase | H2O + Phosphoribosyl-AMP <-> phosphoribosylformiminoaicar-phosphate | cytosol | 3.5.4.19 | SMU_1263 and SMU_1261c | -
rxn03175_c0: N-(5'-Phospho-D-ribosylformimino)-5-amino-1- (5''-phospho-D-ribosyl)-4-imidazolecarboxamide ketol-isomerase | H+ + phosphoribosylformiminoaicar-phosphate <-> phosphoribulosylformimino-AICAR-phosphate | cytosol | 5.3.1.16 | SMU_1265 | -
rxn03135_c0: Imidazole-glycerol-3-phosphate synthase | L-Glutamine + phosphoribulosylformimino-AICAR-phosphate -> L-Glutamate + 2 H+ + D-erythro-imidazol-glycerol-phosphate + AICAR | cytosol | 2.4.2.-, 4.1.3.-, 4.3.2.10 | SMU_1264 and SMU_1266 | -
rxn02473_c0: D-erythro-1-(Imidazol-4-yl)glycerol 3-phosphate hydro-lyase | D-erythro-imidazol-glycerol-phosphate -> H2O + imidazole acetol-phosphate | cytosol | 4.2.1.19 | SMU_1268 | -
rxn02160_c0: L-Histidinol-phosphate phosphohydrolase | H2O + L-histidinol-phosphate -> Phosphate + L-Histidinol | cytosol | 3.1.3.15 | SMU_1486c | -
rxn02159_c0: L-Histidinol:NAD+ oxidoreductase | NAD + L-Histidinol <-> NADH + H+ + L-Histidinal | cytosol | 1.1.1.23 | SMU_1270 | -
rxn00863_c0: L-Histidinal:NAD+ oxidoreductase | H2O + NAD + L-Histidinal -> NADH + 2 H+ + L-Histidine | cytosol | 1.1.1.23 | SMU_1270 | -